Lactobacillus casei strain DPC6800 (Tjmoutinho/Lactobacillus): Pyrimidine metabolism
Organism: Lacticaseibacillus casei
45 reactions and 41 genes.
The model file names no subsystems; reactions are grouped by the subsystem or pathway that their identifiers have in BiGG, VMH, KEGG or MetaCyc, so a group may be only a fragment of its pathway.

1. ATP:CMP phosphotransferase, EC 2.7.4.14, 2.7.4.25
   ATP + CMP + H+ ⇌ ADP + CDP  (cytosol)
   Genes: 1582__SBML_DOT/SBML_DOT__peg_._2437

2. 2'-Deoxycytidine diphosphate:oxidized-thioredoxin 2'-oxidoreductase, EC 1.17.4.1
   CDP + trdrd → H2O + dCDP + trdox  (cytosol)
   Genes: 1582__SBML_DOT/SBML_DOT__peg_._2535 and 1582__SBML_DOT/SBML_DOT__peg_._2536 and 1582__SBML_DOT/SBML_DOT__peg_._3208

3. ATP:dCDP phosphotransferase, EC 2.7.4.6
   ATP + dCDP ⇌ ADP + dCTP  (cytosol)
   Genes: 1582__SBML_DOT/SBML_DOT__peg_._3198

4. dCTP aminohydrolase (dUMP-forming), EC 3.5.4.30
   2 H2O + dCTP ⇌ PPi + NH3 + H+ + dUMP  (cytosol)
   Genes: 1582__SBML_DOT/SBML_DOT__peg_._2581

5. ATP:deoxyuridine 5'-phosphotransferase, EC 2.7.1.21
   ATP + Deoxyuridine ⇌ ADP + H+ + dUMP  (cytosol)
   Genes: 1582__SBML_DOT/SBML_DOT__peg_._1829

6. ATP:dUMP phosphotransferase, EC 2.7.4.4, 2.7.4.9
   ATP + H+ + dUMP ⇌ ADP + dUDP  (cytosol)
   Genes: 1582__SBML_DOT/SBML_DOT__peg_._2702

7. ATP:dUDP phosphotransferase, EC 2.7.4.6
   ATP + dUDP ⇌ ADP + dUTP  (cytosol)
   Genes: 1582__SBML_DOT/SBML_DOT__peg_._3198

8. dUTP nucleotidohydrolase, EC 3.6.1.19, 3.6.1.23
   H2O + dUTP → PPi + 2 H+ + dUMP  (cytosol)
   Genes: 1582__SBML_DOT/SBML_DOT__peg_._3404 or 1582__SBML_DOT/SBML_DOT__peg_._1306

9. 5,10-Methylenetetrahydrofolate:dUMP C-methyltransferase, EC 2.1.1.45
   5-10-Methylenetetrahydrofolate + dUMP → dTMP + Dihydrofolate  (cytosol)
   Genes: 1582__SBML_DOT/SBML_DOT__peg_._2446

10. ATP:thymidine 5'-phosphotransferase, EC 2.7.1.21
   ATP + Thymidine ⇌ ADP + H+ + dTMP  (cytosol)
   Genes: 1582__SBML_DOT/SBML_DOT__peg_._1829

11. ATP:dTMP phosphotransferase, EC 2.7.4.12, 2.7.4.13, 2.7.4.9
   ATP + H+ + dTMP ⇌ ADP + dTDP  (cytosol)
   Genes: 1582__SBML_DOT/SBML_DOT__peg_._748

12. ATP:dTDP phosphotransferase, EC 2.7.4.6
   ATP + dTDP ⇌ ADP + TTP  (cytosol)
   Genes: 1582__SBML_DOT/SBML_DOT__peg_._3198

13. ATP:dCMP phosphotransferase, EC 2.7.4.14, 2.7.4.25
   ATP + H+ + dCMP ⇌ ADP + dCDP  (cytosol)
   Genes: 1582__SBML_DOT/SBML_DOT__peg_._2437

14. NADPH:oxidized-thioredoxin oxidoreductase, EC 1.6.4.5, 1.8.1.9
   NADPH + H+ + trdox ⇌ NADP + trdrd  (cytosol)
   Genes: 1582__SBML_DOT/SBML_DOT__peg_._1263 or 1582__SBML_DOT/SBML_DOT__peg_._3280 or 1582__SBML_DOT/SBML_DOT__peg_._3281

15. 2'-Deoxyuridine 5'-triphosphate:oxydized-thioredoxin 2'-oxidoreductase, EC 1.17.4.2
   CTP + trdrd → H2O + dCTP + trdox  (cytosol)
   Genes: 1582__SBML_DOT/SBML_DOT__peg_._2093 or 1582__SBML_DOT/SBML_DOT__peg_._2094

16. 2'-Deoxyuridine 5'-triphosphate:oxydized-thioredoxin 2'-oxidoreductase, EC 1.17.4.2
   UTP + trdrd → H2O + dUTP + trdox  (cytosol)
   Genes: 1582__SBML_DOT/SBML_DOT__peg_._2093 or 1582__SBML_DOT/SBML_DOT__peg_._2094

17. 2'-Deoxyuridine 5'-diphosphate:oxidized-thioredoxin 2'-oxidoreductase, EC 1.17.4.1
   UDP + trdrd → H2O + dUDP + trdox  (cytosol)
   Genes: 1582__SBML_DOT/SBML_DOT__peg_._2535 and 1582__SBML_DOT/SBML_DOT__peg_._2536 and 1582__SBML_DOT/SBML_DOT__peg_._3208

18. ATP:CDP phosphotransferase, EC 2.7.4.6
   ATP + CDP ⇌ ADP + CTP  (cytosol)
   Genes: 1582__SBML_DOT/SBML_DOT__peg_._3198

19. UTP:ammonia ligase(ADP-forming), EC 6.3.4.2
   ATP + NH3 + UTP ⇌ ADP + Phosphate + CTP + 2 H+  (cytosol)
   Genes: 1582__SBML_DOT/SBML_DOT__peg_._2169 or 1582__SBML_DOT/SBML_DOT__peg_._1021

20. dCMP aminohydrolase, EC 3.5.4.12
   H2O + H+ + dCMP → NH3 + dUMP  (cytosol)
   Genes: 1582__SBML_DOT/SBML_DOT__peg_._2551

21. (S)-Dihydroorotate amidohydrolase, EC 3.5.2.3
   H2O + S-Dihydroorotate ⇌ H+ + N-Carbamoyl-L-aspartate  (cytosol)
   Genes: 1582__SBML_DOT/SBML_DOT__peg_._2520

22. ITP:cytidine 5'-phosphotransferase, EC 2.7.1.48
   ITP + Cytidine ⇌ CMP + H+ + IDP  (cytosol)
   Genes: 1582__SBML_DOT/SBML_DOT__peg_._2437

23. ITP:uridine 5'-phosphotransferase, EC 2.7.1.48
   ITP + Uridine ⇌ H+ + IDP + UMP  (cytosol)
   Genes: 1582__SBML_DOT/SBML_DOT__peg_._2746

24. GTP:uridine 5'-phosphotransferase, EC 2.7.1.48
   GTP + Uridine ⇌ GDP + H+ + UMP  (cytosol)
   Genes: 1582__SBML_DOT/SBML_DOT__peg_._2746

25. ATP:UMP phosphotransferase, EC 2.7.4.14, 2.7.4.22, 2.7.4.4
   ATP + H+ + UMP ⇌ ADP + UDP  (cytosol)
   Genes: 1582__SBML_DOT/SBML_DOT__peg_._316 or 1582__SBML_DOT/SBML_DOT__peg_._2702

26. ATP:uridine 5'-phosphotransferase, EC 2.7.1.48
   ATP + Uridine ⇌ ADP + H+ + UMP  (cytosol)
   Genes: 1582__SBML_DOT/SBML_DOT__peg_._2746

27. GTP:cytidine 5'-phosphotransferase, EC 2.7.1.-, 2.7.1.48
   GTP + Cytidine ⇌ GDP + CMP + H+  (cytosol)
   Genes: 1582__SBML_DOT/SBML_DOT__peg_._2746

28. 2',3'-Cyclic CMP 3'-nucleotidohydrolase, EC 3.1.4.16
   H2O + 2',3'-Cyclic CMP → H+ + 3'-CMP  (cytosol)
   Genes: 1582__SBML_DOT/SBML_DOT__peg_._2419

29. 2',3'-Cyclic UMP 3'-nucleotidohydrolase, EC 3.1.4.16
   H2O + 2',3'-Cyclic UMP → H+ + 3'-UMP  (cytosol)
   Genes: 1582__SBML_DOT/SBML_DOT__peg_._2419

30. hydrogen-carbonate:L-glutamine amido-ligase (ADP-forming, carbamate-phosphorylating), EC 6.3.5.5
   H2O + 2 ATP + L-Glutamine + H2CO3 → 2 ADP + Phosphate + L-Glutamate + 2 H+ + Carbamoylphosphate  (cytosol)
   Genes: 1582__SBML_DOT/SBML_DOT__peg_._2518 and 1582__SBML_DOT/SBML_DOT__peg_._2519

31. Carbamoyl-phosphate:L-aspartate carbamoyltransferase, EC 2.1.3.2
   L-Aspartate + Carbamoylphosphate → Phosphate + H+ + N-Carbamoyl-L-aspartate  (cytosol)
   Genes: 1582__SBML_DOT/SBML_DOT__peg_._2521

32. ATP:cytidine 5'-phosphotransferase, EC 2.7.1.-, 2.7.1.213, 2.7.1.48
   ATP + Cytidine ⇌ ADP + CMP + H+  (cytosol)
   Genes: 1582__SBML_DOT/SBML_DOT__peg_._2746

33. Deoxycytidine aminohydrolase, EC 3.5.4.14, 3.5.4.5
   H2O + H+ + Deoxycytidine → NH3 + Deoxyuridine  (cytosol)
   Genes: 1582__SBML_DOT/SBML_DOT__peg_._2581 or 1582__SBML_DOT/SBML_DOT__peg_._2713

34. deoxyuridine:orthophosphate 2-deoxy-D-ribosyltransferase, EC 2.4.2.1, 2.4.2.23, 2.4.2.3
   Phosphate + Deoxyuridine ⇌ Uracil + deoxyribose-1-phosphate  (cytosol)
   Genes: 1582__SBML_DOT/SBML_DOT__peg_._47 or 1582__SBML_DOT/SBML_DOT__peg_._692

35. uracil hydro-lyase (adding D-ribose 5-phosphate;pseudouridine-5'-phosphate-forming), EC 3.2.-.-, 4.2.1.70
   Uracil + ribose-5-phosphate → H2O + Pseudouridine 5'-phosphate  (cytosol)
   Genes: 1582__SBML_DOT/SBML_DOT__peg_._1604 and 1582__SBML_DOT/SBML_DOT__peg_._2431 and 1582__SBML_DOT/SBML_DOT__peg_._2524

36. UMP:diphosphate phospho-alpha-D-ribosyltransferase, EC 2.4.2.9
   Uracil + PRPP → PPi + H+ + UMP  (cytosol)
   Genes: 1582__SBML_DOT/SBML_DOT__peg_._1834 and 1582__SBML_DOT/SBML_DOT__peg_._2523

37. Uridine:phosphate alpha-D-ribosyltransferase, EC 2.4.2.2, 2.4.2.3
   Phosphate + Uridine ⇌ Uracil + Ribose 1-phosphate  (cytosol)
   Genes: 1582__SBML_DOT/SBML_DOT__peg_._692 or (1582__SBML_DOT/SBML_DOT__peg_._100 or 1582__SBML_DOT/SBML_DOT__peg_._3423)

38. Cytidine:orthophosphate alpha-D-ribosyltransferase, EC 2.4.2.2
   Phosphate + Cytidine ⇌ Cytosine + Ribose 1-phosphate  (cytosol)
   Genes: 1582__SBML_DOT/SBML_DOT__peg_._692

39. (S)-dihydroorotate:fumarate oxidoreductase, EC 1.3.3.1, 1.3.98.1
   O2 + S-Dihydroorotate → H2O2 + Orotate  (cytosol)
   Genes: 1582__SBML_DOT/SBML_DOT__peg_._2810

40. Orotidine-5'-phosphate:diphosphate phospho-alpha-D-ribosyl-transferase, EC 2.4.2.10
   PRPP + Orotate → PPi + H+ + Orotidylic acid  (cytosol)
   Genes: 1582__SBML_DOT/SBML_DOT__peg_._2515 or 1582__SBML_DOT/SBML_DOT__peg_._2827

41. orotidine-5'-phosphate carboxy-lyase (UMP-forming), EC 4.1.1.23
   H+ + Orotidylic acid → CO2 + UMP  (cytosol)
   Genes: 1582__SBML_DOT/SBML_DOT__peg_._2516

42. Cytidine aminohydrolase, EC 3.5.4.5
   H2O + H+ + Cytidine → NH3 + Uridine  (cytosol)
   Genes: 1582__SBML_DOT/SBML_DOT__peg_._2581 or 1582__SBML_DOT/SBML_DOT__peg_._2713

43. ATP:UDP phosphotransferase, EC 2.7.4.6
   ATP + UDP ⇌ ADP + UTP  (cytosol)
   Genes: 1582__SBML_DOT/SBML_DOT__peg_._3198

44. UTP:L-glutamine amido-ligase (ADP-forming), EC 6.3.4.2
   H2O + ATP + L-Glutamine + UTP → ADP + Phosphate + L-Glutamate + CTP + 2 H+  (cytosol)
   Genes: 1582__SBML_DOT/SBML_DOT__peg_._2169 or 1582__SBML_DOT/SBML_DOT__peg_._1021

45. UTP:cytidine 5'-phosphotransferase, EC 2.7.1.48
   UTP + Cytidine ⇌ UDP + CMP + H+  (cytosol)
   Genes: 1582__SBML_DOT/SBML_DOT__peg_._2746

Genes: 1582__SBML_DOT/SBML_DOT__peg_._2437, 1582__SBML_DOT/SBML_DOT__peg_._3198, 1582__SBML_DOT/SBML_DOT__peg_._2093, 1582__SBML_DOT/SBML_DOT__peg_._2094, 1582__SBML_DOT/SBML_DOT__peg_._2516, 1582__SBML_DOT/SBML_DOT__peg_._2551, 1582__SBML_DOT/SBML_DOT__peg_._2515, 1582__SBML_DOT/SBML_DOT__peg_._2827, 1582__SBML_DOT/SBML_DOT__peg_._2520, 1582__SBML_DOT/SBML_DOT__peg_._2746, 1582__SBML_DOT/SBML_DOT__peg_._2419, 1582__SBML_DOT/SBML_DOT__peg_._1829, 1582__SBML_DOT/SBML_DOT__peg_._1604, 1582__SBML_DOT/SBML_DOT__peg_._2431, 1582__SBML_DOT/SBML_DOT__peg_._2524, 1582__SBML_DOT/SBML_DOT__peg_._1834, 1582__SBML_DOT/SBML_DOT__peg_._2523, 1582__SBML_DOT/SBML_DOT__peg_._2169, 1582__SBML_DOT/SBML_DOT__peg_._1021, 1582__SBML_DOT/SBML_DOT__peg_._2521, 1582__SBML_DOT/SBML_DOT__peg_._2518, 1582__SBML_DOT/SBML_DOT__peg_._2519, 1582__SBML_DOT/SBML_DOT__peg_._2581, 1582__SBML_DOT/SBML_DOT__peg_._692, 1582__SBML_DOT/SBML_DOT__peg_._100, 1582__SBML_DOT/SBML_DOT__peg_._3423, 1582__SBML_DOT/SBML_DOT__peg_._2702, 1582__SBML_DOT/SBML_DOT__peg_._2713, 1582__SBML_DOT/SBML_DOT__peg_._2810, 1582__SBML_DOT/SBML_DOT__peg_._2535, 1582__SBML_DOT/SBML_DOT__peg_._2536, 1582__SBML_DOT/SBML_DOT__peg_._3208, 1582__SBML_DOT/SBML_DOT__peg_._316, 1582__SBML_DOT/SBML_DOT__peg_._47, 1582__SBML_DOT/SBML_DOT__peg_._3404, 1582__SBML_DOT/SBML_DOT__peg_._1306, 1582__SBML_DOT/SBML_DOT__peg_._748, 1582__SBML_DOT/SBML_DOT__peg_._1263, 1582__SBML_DOT/SBML_DOT__peg_._3280, 1582__SBML_DOT/SBML_DOT__peg_._3281, 1582__SBML_DOT/SBML_DOT__peg_._2446